SRR9274951.asm1 (Gibbons-Lab/2021_microbiome_course_data): Methylglyoxal Metabolism
Organism: an organism or community that the file does not name
4 reactions and 6 genes.
The model file names no subsystems; reactions are grouped by the subsystem or pathway that their identifiers have in BiGG, VMH, KEGG or MetaCyc, so a group may be only a fragment of its pathway.

reaction | equation | compartment | EC | gene rule | PMID
Methylglyoxal synthase | Dihydroxyacetone phosphate → Methylglyoxal + Phosphate | cytosol | 4.2.3.3 | k141_9_20 (can also be spontaneous) | -
Aldose reductase (methylglyoxal) | H+ + Methylglyoxal + NADPH → Acetol cytosol + NADP+ | cytosol | 1.1.1.- | k141_16_101 or k141_17_236 or k141_19_108 or k141_30_154 | -
D-Lactaldehyde:NAD+ 1-oxidoreductase | H+ + Methylglyoxal + NADH → D-Lactaldehyde + NAD+ | cytosol | 1.1.1.78, 1.1.1.79 | k141_17_236 or k141_19_108 | -
Lacaldehyde reductase (R-propane-1,2-diol forming) | H+ + D-Lactaldehyde + NADH ⇌ (R)-Propane-1,2-diol + NAD+ | cytosol | 1.1.1.77 | k141_17_236 or k141_24_270 | -

Genes: k141_16_101, k141_17_236, k141_19_108, k141_30_154, k141_24_270, k141_9_20